2015_04_14_model (marichards/methanococcus): Biotin metabolism
Organism: an organism or community that the file does not name
4 reactions and 4 genes.
The model file names no subsystems; reactions are grouped by the subsystem or pathway that their identifiers have in BiGG, VMH, KEGG or MetaCyc, so a group may be only a fragment of its pathway.

reaction | equation | compartment | EC | gene rule | PMID
rxn02296_c0: 6-Carboxyhyxanoate:CoA ligase (AMP-forming) | H + CoA + ATP + Pimelate → PPi + AMP + Pimeloyl-CoA | cytosol | 6.2.1.14 | mmp1575 | -
rxn02297_c0: 6-Carboxyhexanoyl-CoA:L-alanine C-carboxyhexanoyltransferase | H + L-Alanine + Pimeloyl-CoA → CO2 + CoA + 8-Amino-7-oxononanoate | cytosol | 2.3.1.47 | mmp1574 | -
rxn02312_c0: S-Adenosyl-L-methionine:8-amino-7-oxononanoate aminotransferase | S-Adenosyl-L-methionine + 8-Amino-7-oxononanoate ⇌ 7-8-Diaminononanoate + S-Adenosyl-4-methylthio-2-oxobutanoate | cytosol | 2.6.1.62 | mmp0865 | -
rxn02277_c0: 7,8-Diaminononanoate:carbon-dioxide cyclo-ligase | CO2 + ATP + 7-8-Diaminononanoate → 3 H + Phosphate + ADP + Dethiobiotin | cytosol | 6.3.3.3 | mmp1573 | -